1950496.0 (lanl/friendlyNets): Phenylalanine, tyrosine and tryptophan biosynthesis
Organism: Bacteroidales bacterium UBA3672
17 reactions and 13 genes.
The model file names no subsystems; reactions are grouped by the subsystem or pathway that their identifiers have in BiGG, VMH, KEGG or MetaCyc, so a group may be only a fragment of its pathway.

reaction | equation | compartment | EC | gene rule | PMID
rxn01332_c0: Phosphoenolpyruvate:D-erythrose-4-phosphate C-(1-carboxyvinyl)transferase (phosphate hydrolysing, 2-carboxy-2-oxoethyl-forming) | H2O + Phosphoenolpyruvate + D-Erythrose4-phosphate => Phosphate + DAHP | cytosol | 2.5.1.54, 4.1.2.15 | MDA3823370.1 or MDA3822362.1 | -
rxn02212_c0: 2-Dehydro-3-deoxy-D-arabino-heptonate 7-phosphate phosphate-lyase (cyclyzing) | DAHP => 5-Dehydroquinate + Phosphate | cytosol | 4.2.3.4 | MDA3823369.1 | -
rxn02213_c0: 3-Dehydroquinate hydro-lyase | 5-Dehydroquinate => H2O + 3-Dehydroshikimate | cytosol | 4.2.1.10 | - | -
rxn01740_c0: Shikimate:NADP+ 3-oxidoreductase | 3-Dehydroshikimate + NADPH + H+ => NADP + Shikimate | cytosol | 1.1.1.25, 1.1.1.282 | - | -
rxn01739_c0: ATP:shikimate 3-phosphotransferase | Shikimate + ATP => ADP + H+ + 3-phosphoshikimate | cytosol | 2.7.1.71 | - | -
rxn02476_c0: Phosphoenolpyruvate:3-phosphoshikimate 5-O-(1-carboxyvinyl)-transferase | 3-phosphoshikimate + Phosphoenolpyruvate <=> Phosphate + 5-O--1-Carboxyvinyl-3-phosphoshikimate | cytosol | 2.5.1.19 | MDA3821208.1 | -
rxn01255_c0: 5-O-(1-Carboxyvinyl)-3-phosphoshikimate phosphate-lyase (chorismate-forming) | 5-O--1-Carboxyvinyl-3-phosphoshikimate => Phosphate + Chorismate | cytosol | 4.2.3.5 | MDA3823367.1 | -
rxn00727_c0: Chorismate pyruvate-lyase (amino-accepting) | Chorismate + L-Glutamine => Anthranilate + Pyruvate + L-Glutamate + H+ | cytosol | 4.1.3.27 | MDA3824211.1 and MDA3824210.1 | -
rxn00791_c0: N-(5-Phospho-D-ribosyl)anthranilate:pyrophosphate phosphoribosyl-transferase | Anthranilate + PRPP => PPi + H+ + N-5-phosphoribosyl-anthranilate | cytosol | 2.4.2.18 | MDA3824209.1 | -
rxn02508_c0: N-(5-Phospho-beta-D-ribosyl)anthranilate ketol-isomerase | N-5-phosphoribosyl-anthranilate <=> 1-(2-carboxyphenylamino)-1-deoxyribulose 5-phosphate | cytosol | 5.3.1.24 | MDA3823158.1 | -
rxn02507_c0: 1-(2-Carboxyphenylamino)-1-deoxy-D-ribulose-5-phosphate carboxy-lyase(cyclizing) | H+ + 1-(2-carboxyphenylamino)-1-deoxyribulose 5-phosphate => H2O + CO2 + Indoleglycerol phosphate | cytosol | 4.1.1.48 | MDA3824208.1 or MDA3823159.1 | -
rxn01682_c0: (1S,2R)-1-C-(indol-3-yl)glycerol 3-phosphate D-glyceraldehyde-3-phosphate-lyase | Indoleglycerol phosphate <=> Glyceraldehyde3-phosphate + indol | cytosol | 4.1.2.8, 4.2.1.20 | MDA3823157.1 and MDA3823156.1 | -
rxn00474_c0: L-serine hydro-lyase (adding indole; L-tryptophan-forming) | L-Serine + indol => L-Tryptophan + H2O | cytosol | 4.2.1.122, 4.2.1.20 | MDA3823157.1 and MDA3823156.1 | -
rxn01256_c0: Chorismate pyruvatemutase | Chorismate => Prephenate | cytosol | 5.4.99.5 | MDA3823370.1 | -
rxn01268_c0: Prephenate:NAD+ oxidoreductase(decarboxylating) | Prephenate + NAD => p-hydroxyphenylpyruvate + NADH + CO2 | cytosol | 1.3.1.12 | MDA3821208.1 | -
rxn01000_c0: prephenate hydro-lyase (decarboxylating; phenylpyruvate-forming) | H+ + Prephenate => Phenylpyruvate + H2O + CO2 | cytosol | 4.2.1.51, 4.2.1.91 | MDA3823370.1 | -
rxn00726_c0: chorismate pyruvate-lyase (amino-accepting; anthranilate-forming) | NH3 + Chorismate => H2O + Pyruvate + H+ + Anthranilate | cytosol | 4.1.3.27 | MDA3824211.1 and MDA3824210.1 | -